Cysteine and methionine metabolism in Bartonella clarridgeiae 73
Subsystem of KBase model GCF_000253015.1, a genome-scale metabolic model of Bartonella clarridgeiae 73. It holds 8 reactions and 2 genes.
The model file names no subsystems; reactions are grouped by the subsystem or pathway that their identifiers have in BiGG, VMH, KEGG or MetaCyc, so a group may be only a fragment of its pathway.

1. S-Adenosyl-L-homocysteine hydrolase (rxn00141_c0), EC 3.3.1.1
   H2O + S-Adenosyl-homocysteine ⇌ Homocysteine + Adenosine  (cytosol)
   Genes: BARCL_RS00155
   KEGG R00192

2. 5-Methyltetrahydrofolate:L-homocysteine S-methyltransferase (rxn00693_c0), EC 2.1.1.13
   Homocysteine + 5-Methyltetrahydrofolate → L-Methionine + Tetrahydrofolate  (cytosol)
   KEGG R00946

3. ATP:L-methionine S-adenosyltransferase (rxn00126_c0), EC 2.5.1.6
   H2O + ATP + L-Methionine → Phosphate + PPi + S-Adenosyl-L-methionine + H+  (cytosol)
   Genes: BARCL_RS00730
   KEGG R00177

4. Succinyl-CoA:L-homoserine O-succinyltransferase (rxn01304_c0), EC 2.3.1.46
   Succinyl-CoA + L-Homoserine → CoA + O-Succinyl-L-homoserine  (cytosol)
   KEGG R01777

5. O-Succinyl-L-homoserine succinate-lyase (deaminating; 2-oxobutanoate-forming) (rxn00740_c0), EC 2.5.1.48, 4.3.1.-
   H2O + O-Succinyl-L-homoserine → NH3 + Succinate + H+ + 2-Oxobutyrate  (cytosol)
   KEGG R00999

6. Acetyl-CoA:L-homoserine O-acetyltransferase (rxn01303_c0), EC 2.3.1.31
   Acetyl-CoA + L-Homoserine → CoA + O-Acetyl-L-homoserine  (cytosol)
   KEGG R01776

7. O-acetyl-L-homoserine:hydrogen sulfide S-(3-amino-3-carboxypropyl)transferase (rxn00952_c0), EC 2.5.1.49, 4.2.99.10
   H2S + O-Acetyl-L-homoserine → Acetate + Homocysteine  (cytosol)
   KEGG R01287

8. L-Cysteine hydrogen-sulfide-lyase (deaminating; pyruvate-forming) (rxn00566_c0), EC 4.1.99.1, 4.4.1.1, 4.4.1.28
   NH3 + Pyruvate + H+ + H2S → H2O + L-Cysteine  (cytosol)
   KEGG R00782